Lactobacillus sakei strain Probio65 (Tjmoutinho/Lactobacillus): Porphyrin and chlorophyll metabolism
Organism: Latilactobacillus sakei
17 reactions and 4 genes.
The model file names no subsystems; reactions are grouped by the subsystem or pathway that their identifiers have in BiGG, VMH, KEGG or MetaCyc, so a group may be only a fragment of its pathway.

reaction | equation | compartment | EC | gene rule | PMID
Coproporphyrinogen:oxygen oxidoreductase(decarboxylating) | O2 + 2 H+ + CoproporphyrinogenIII <=> 2 H2O + 2 CO2 + ProtoporphyrinogenIX | cytosol | 1.3.3.3 | 1599__SBML_DOT5SBML_DOT__peg_._445 | -
cobyrinate:L-glutamine amido-ligase (ADP-forming) | 2 H2O + 2 ATP + 2 L-Glutamine + Cobyrinate <=> 2 ADP + 2 Phosphate + 2 L-Glutamate + 2 H+ + Cob(II)yrinate diamide | cytosol | 6.3.5.11 | 1599__SBML_DOT5SBML_DOT__peg_._1187 | -
L-Glutamate:tRNA(Glu) ligase (AMP-forming) | ATP + L-Glutamate + tRNA-Glu => PPi + AMP + H+ + L-Glutamyl-tRNA-Glu | cytosol | 6.1.1.17, 6.1.1.24 | 1599__SBML_DOT5SBML_DOT__peg_._1423 | -
Fe(II):oxygen oxidoreductase | 2 H2O + 4 fe3 => O2 + 4 H+ + 4 Fe2+ | cytosol | 1.16.3.1 | - | -
S-Adenosyl-L-methionine:uroporphyrin-III C-methyltransferase | Sirohydrochlorin + Fe2+ => 2 H+ + Siroheme | cytosol | 4.99.1.4 | - | -
ATP:cobinamide Cobeta-adenosyltransferase | ATP + H+ + Cobinamide => Triphosphate + Adenosyl cobinamide | cytosol | 2.5.1.17 | - | -
Adenosyl cobinamide kinase | ATP + Adenosyl cobinamide <=> ADP + H+ + Adenosyl cobinamide phosphate | cytosol | 2.7.1.156 | 1599__SBML_DOT5SBML_DOT__peg_._1071 | -
rxn04413 | GTP + Adenosyl cobinamide <=> GDP + H+ + Adenosyl cobinamide phosphate | cytosol | 2.7.1.156 | 1599__SBML_DOT5SBML_DOT__peg_._1071 | -
Adenosyl cobinamide phosphate guanyltransferase | GTP + Adenosyl cobinamide phosphate => PPi + H+ + Adenosylcobinamide-GDP | cytosol | 2.7.7.62 | - | -
Adenosylcobalamin 5'-phosphate synthase | alpha-Ribazole + Adenosylcobinamide-GDP => H+ + GMP + Calomide | cytosol | 2.7.8.26 | - | -
protoheme ferro-lyase (protoporphyrin-forming) | Heme + 2 H+ => Protoporphyrin + Fe2+ | cytosol | 4.99.1.1 | - | -
Protoporphyrinogen-IX:oxygen oxidoreductase | 6 H2O + 2 Protoporphyrin => 3 O2 + 2 ProtoporphyrinogenIX | cytosol | 1.3.3.4 | - | -
Uroporphyrinogen-III carboxy-lyase | 4 CO2 + CoproporphyrinogenIII => 4 H+ + UroporphyrinogenIII | cytosol | 4.1.1.37 | - | -
S-Adenosyl-L-methionine:uroporphyrin-III C-methyltransferase | 2 S-Adenosyl-L-methionine + UroporphyrinogenIII => 2 S-Adenosyl-homocysteine + H+ + Precorrin 2 | cytosol | 2.1.1.107 | - | -
S-Adenosyl-L-methionine:uroporphyrin-III C-methyltransferase | NAD + Precorrin 2 => NADH + 2 H+ + Sirohydrochlorin | cytosol | 1.3.1.76 | - | -
Nicotinate-nucleotide:dimethylbenzimidazole phospho-D-ribosyltransferase | Nicotinate ribonucleotide + Dimethylbenzimidazole => H+ + Niacin + alpha-Ribazole 5'-phosphate | cytosol | 2.4.2.21 | - | -
alpha-ribazole 5-phosphate phosphatase | H2O + alpha-Ribazole 5'-phosphate => Phosphate + alpha-Ribazole | cytosol | 3.1.3.73 | - | -